Pathway: Type I polyketide structures - Pseudonocardia sp. HH130629-09
KEGG pathway pseh01052
Organism: Pseudonocardia sp. HH130629-09 (Prokaryotes > Bacteria > Actinomycetota > Pseudonocardia)
Genes are placed on KEGG's reference pathway by orthology. The organism may not use every step.
Class: Metabolism > Metabolism of terpenoids and polyketides

Genes
XF36_05055: hypothetical protein [K16383]
XF36_05080: MGT family glycosyltransferase [K16388]
XF36_05070: cytochrome P450 [K16390]
